Phospholipid Biosynthesis CL(14:0/12:0/14:0/12:0) (SMP0580597)

Organism: Escherichia coli O111:H- str. 11128
Category: Metabolite Pathway / Metabolic

Summary:
Phospholipids are membrane components in E. coli. The major phospholipids of E. coli are phosphatidylethanolamine, phosphatidylglycerol, and cardiolipin. All phospholipids contain sn-glycerol-3-phosphate esterified with fatty acids at the sn-1 and sn-2 positions. The reaction starts from a glycerone phosphate (dihydroxyacetone phosphate) produced in glycolysis. The glycerone phosphate is transformed into an sn-glycerol 3-phosphate (glycerol 3 phosphate) by NADPH-driven glycerol-3-phosphate dehydrogenase. sn-Glycerol 3-phosphate is transformed to a 1-acyl-sn-glycerol 3-phosphate (lysophosphatidic acid). This can be achieved by an sn-glycerol-3-phosphate acyltransferase that interacts either with a long-chain acyl-CoA or with an acyl-[acp]. The 1-acyl-sn-glycerol 3-phosphate is transformed into a 1,2-diacyl-sn-glycerol 3-phosphate (phosphatidic acid) through a 1-acylglycerol-3-phosphate O-acyltransferase. This compound is then converted into a CPD-diacylglycerol through a CTP phosphatidate cytididyltransferase. CPD-diacylglycerol can be transformed either into an L-1-phosphatidylserine or an L-1-phosphatidylglycerol-phosphate through a phosphatidylserine synthase or a phosphatidylglycerophosphate synthase, respectively. The L-1-phosphatidylserine transforms into L-1-phosphatidylethanolamine through a phosphatidylserine decarboxylase. On the other hand, L-1-phosphatidylglycerol-phosphate gets transformed into an L-1-phosphatidyl-glycerol through a phosphatidylglycerophosphatase. These 2 products combine to produce a cardiolipin and an ethanolamine. The L-1 phosphatidyl-glycerol can also interact with cardiolipin synthase resulting in a glycerol and a cardiolipin.

References:
PMID 8041620, PMID 9278503, PMID 16738553, PMID 10074094, PMID 6251087, PMID 6997313, PMID 1557036, PMID 2995358, PMID 2002065, PMID 9205837, PMID 3042771, PMID 7610040, PMID 3003065, PMID 8195097, PMID 9097040, PMID 2846511, PMID 8940025